Tyrosine, Tryptophan, and Phenylalanine Metabolism in Escherichia coli K-12
Subsystem of Escherichia_coli_K12_SEED_model (Dordt-Statistics-Research/Bacterial-Code), a genome-scale metabolic model of Escherichia coli K-12. It holds 23 reactions and 23 genes.
The model file names no subsystems; reactions are grouped by the subsystem or pathway that their identifiers have in BiGG, VMH, KEGG or MetaCyc, so a group may be only a fragment of its pathway.

reaction | equation | compartment | EC | gene rule | PMID
Phosphoenolpyruvate D erythrose 4 phosphate | Phosphoenolpyruvate + D-Erythrose4-phosphate + H2O → DAHP + Phosphate | cytosol_0 | 2.5.1.54 | fig|83333.1.peg.2568 or fig|83333.1.peg.740 or fig|83333.1.peg.1688 | -
2 Dehydro 3 deoxy D arabino heptonate 7 phosphate phosphate lyase | DAHP → Phosphate + 5-Dehydroquinate | cytosol_0 | 4.6.1.3 | fig|83333.1.peg.3324 | -
3 Dehydroquinate hydro lyase | 5-Dehydroquinate → H2O + 3-Dehydroshikimate | cytosol_0 | 4.2.1.10 | fig|83333.1.peg.1677 | -
Shikimate NADP 5 oxidoreductase | Shikimate + NADP ⇌ NADPH + H+ + 3-Dehydroshikimate | cytosol_0 | 1.1.1.25 | fig|83333.1.peg.1676 or fig|83333.1.peg.3215 | -
Quinate NAD 5 oxidoreductase | NAD + Quinate ⇌ NADH + 2 H+ + 5-Dehydroquinate | cytosol_0 | 1.1.1.24 | fig|83333.1.peg.1676 | -
L Phenylalanine 2 oxoglutarate aminotransferase | 2-Oxoglutarate + L-Phenylalanine ⇌ L-Glutamate + Phenylpyruvate | cytosol_0 | 2.6.1.58 | fig|83333.1.peg.3964 or fig|83333.1.peg.913 or fig|83333.1.peg.3700 | -
L Tyrosine 2 oxoglutarate aminotransferase | 2-Oxoglutarate + L-Tyrosine ⇌ L-Glutamate + p-hydroxyphenylpyruvate | cytosol_0 | 2.6.1.5 | fig|83333.1.peg.3964 or fig|83333.1.peg.913 | -
ATP shikimate 3 phosphotransferase | Shikimate + ATP → 3-phosphoshikimate + ADP + H+ | cytosol_0 | 2.7.1.71 | fig|83333.1.peg.385 | -
Phosphoenolpyruvate 3 phosphoshikimate | Phosphoenolpyruvate + 3-phosphoshikimate ⇌ 5-O--1-Carboxyvinyl-3-phosphoshikimate + Phosphate | cytosol_0 | 2.5.1.19 | fig|83333.1.peg.893 | -
5 O 1 Carboxyvinyl 3 phosphoshikimate phosphate lyase | 5-O--1-Carboxyvinyl-3-phosphoshikimate → Chorismate + Phosphate | cytosol_0 | 4.2.3.5 | fig|83333.1.peg.2303 | -
Chorismate pyruvate lyase amino accepting | Chorismate + L-Glutamine → L-Glutamate + Pyruvate + H+ + Anthranilate | cytosol_0 | 4.1.3.27 | fig|83333.1.peg.1250 and fig|83333.1.peg.1251 | -
L Tryotophan indole lyase deaminating | H2O + L-Tryptophan ⇌ Pyruvate + NH3 + indol | cytosol_0 | 4.1.99.1 | fig|83333.1.peg.3645 | -
L Serine hydro lyase adding indoleglycerol phosphate | indol + L-Serine → H2O + L-Tryptophan | cytosol_0 | 4.2.1.20 | fig|83333.1.peg.1247 and fig|83333.1.peg.1248 | -
acetyl CoA anthranilate acetyltransferase | Acetyl-CoA + Anthranilate → CoA + N-Acetylanthranilate | cytosol_0 | 2.3.1.118 | fig|83333.1.peg.1449 | -
N 5 Phospho D ribosylanthranilate pyrophosphate | PRPP + Anthranilate → PPi + N-5-phosphoribosyl-anthranilate | cytosol_0 | 2.4.2.18 | fig|83333.1.peg.1250 | -
N 5 Phospho beta D ribosylanthranilate ketol isomerase | N-5-phosphoribosyl-anthranilate → 1-(2-carboxyphenylamino)-1-deoxyribulose 5-phosphate | cytosol_0 | 5.3.1.24 | fig|83333.1.peg.1249 | -
1 2 Carboxyphenylamino 1 deoxy D ribulose 5 phosphate | 1-(2-carboxyphenylamino)-1-deoxyribulose 5-phosphate + H+ → Indoleglycerol phosphate + H2O + CO2 | cytosol_0 | 4.1.1.48 | fig|83333.1.peg.1249 | -
L Serine hydro lyase adding indoleglycerol phosphate | Indoleglycerol phosphate + L-Serine → Glyceraldehyde3-phosphate + H2O + L-Tryptophan | cytosol_0 | 4.2.1.20 | fig|83333.1.peg.1247 and fig|83333.1.peg.1248 | -
1S 2R 1 C indol 3 ylglycerol 3 phosphate | Indoleglycerol phosphate → indol + Glyceraldehyde3-phosphate | cytosol_0 | 4.2.1.20 | fig|83333.1.peg.1247 and fig|83333.1.peg.1248 | -
Chorismate pyruvatemutase | Chorismate → Prephenate | cytosol_0 | 5.4.99.5 | fig|83333.1.peg.2566 or fig|83333.1.peg.2567 | -
Prephenate NAD oxidoreductasedecarboxylating | Prephenate + NAD → p-hydroxyphenylpyruvate + NADH + CO2 | cytosol_0 | 1.3.1.52 | fig|83333.1.peg.2567 | -
Prephenate hydro lyase decarboxylating | Prephenate + H+ → H2O + Phenylpyruvate + CO2 | cytosol_0 | 4.2.1.91 | fig|83333.1.peg.2566 | -
CustomReaction | H2O + Phosphotyrosine → L-Tyrosine + Phosphate | periplasm | - | fig|83333.1.peg.3965 | -